Cardiolipin Biosynthesis CL(i-13:0/17:0/19:0/i-22:0) (SMP0224893)

Organism: Homo sapiens
Category: Metabolite Pathway / Metabolic

Description:
Cardiolipin (CL) is an important component of the inner mitochondrial membrane where it constitutes about 20% of the total lipid composition. It is essential for the optimal function of numerous enzymes that are involved in mitochondrial energy metabolism (Wikipedia). Cardiolipin biosynthesis occurs mainly in the mitochondria, but there also exists an alternative synthesis route for CDP-diacylglycerol that takes place in the endoplasmic reticulum. This second route may supplement this pathway. All membrane-localized enzymes are coloured dark green in the image. First, dihydroxyacetone phosphate (or glycerone phosphate) from glycolysis is used by the cytosolic enzyme glycerol-3-phosphate dehydrogenase [NAD(+)] to synthesize sn-glycerol 3-phosphate. Second, the mitochondrial outer membrane enzyme glycerol-3-phosphate acyltransferase esterifies an acyl-group to the sn-1 position of sn-glycerol 3-phosphate to form 1-acyl-sn-glycerol 3-phosphate (lysophosphatidic acid or LPA). Third, the enzyme 1-acyl-sn-glycerol-3-phosphate acyltransferase converts LPA into phosphatidic acid (PA or 1,2-diacyl-sn-glycerol 3-phosphate) by esterifying an acyl-group to the sn-2 position of the glycerol backbone. PA is then transferred to the inner mitochondrial membrane to continue cardiolipin synthesis. Fourth, magnesium-dependent phosphatidate cytidylyltransferase catalyzes the conversion of PA into CDP-diacylglycerol. Fifth, CDP-diacylglycerol--glycerol-3-phosphate 3-phosphatidyltransferase synthesizes phosphatidylglycerophosphate (PGP). Sixth, phosphatidylglycerophosphatase and protein-tyrosine phosphatase dephosphorylates PGP to form phosphatidylglycerol (PG). Last, cardiolipin synthase catalyzes the synthesis of cardiolipin by transferring a phosphatidyl group from a second CDP-diacylglycerol to PG. It requires a divalent metal cation cofactor.

References:
PMID 16678169, PMID 21173190, PMID 22409430, PMID 18238778, PMID 16460752, PMID 24549054, PMID 7772607, PMID 14702039, PMID 17974005